One subsystem of ecModel_batch (SysBioChalmers/EnzymeConstrained_humanModels), a genome-scale metabolic model of Homo sapiens: 3089 reactions and 315 genes (part 10 of 13).

2128. (No4)
   pmet_HMR_7796 [cytosol] + 7.0146e-10 prot_Q8N1F7 [extracellular] => UTP [nucleus]
   Genes: NUP93

2129. (No5)
   pmet_HMR_7796 [cytosol] + 7.0146e-10 prot_Q99567 [extracellular] => UTP [nucleus]
   Genes: NUP88

2130. (No6)
   pmet_HMR_7796 [cytosol] + 7.0146e-10 prot_O75694 [extracellular] => UTP [nucleus]
   Genes: NUP155

2131. (No7)
   pmet_HMR_7796 [cytosol] + 7.0146e-10 prot_P49790 [extracellular] => UTP [nucleus]
   Genes: NUP153

2132. (No8)
   pmet_HMR_7796 [cytosol] + 7.0146e-10 prot_P35658 [extracellular] => UTP [nucleus]
   Genes: NUP214

2133. (No9)
   pmet_HMR_7796 [cytosol] + 7.0146e-10 prot_Q8TEM1 [extracellular] => UTP [nucleus]
   Genes: NUP210

2134. (No10)
   pmet_HMR_7796 [cytosol] + 7.0146e-10 prot_O15504 [extracellular] => UTP [nucleus]
   Genes: NUP42

2135. (No11)
   pmet_HMR_7796 [cytosol] + 7.0146e-10 prot_Q7Z3B4 [extracellular] => UTP [nucleus]
   Genes: NUP54

2136. (No12)
   pmet_HMR_7796 [cytosol] + 7.0146e-10 prot_Q9BVL2 [extracellular] => UTP [nucleus]
   Genes: NUP58

2137. (No13)
   pmet_HMR_7796 [cytosol] + 1.4245e-05 prot_P49792 [extracellular] => UTP [nucleus]
   Genes: RANBP2

2138. (No14)
   pmet_HMR_7796 [cytosol] + 7.0146e-10 prot_Q92621 [extracellular] => UTP [nucleus]
   Genes: NUP205

2139. (No15)
   pmet_HMR_7796 [cytosol] + 7.0146e-10 prot_Q8NFH5 [extracellular] => UTP [nucleus]
   Genes: NUP35

2140. (No16)
   pmet_HMR_7796 [cytosol] + 7.0146e-10 prot_P37198 [extracellular] => UTP [nucleus]
   Genes: NUP62

2141. HMR_4949
   urea [cytosol] => urea [extracellular]
   Genes: SLC14A2

2142. (reversible)
   urea [extracellular] => urea [cytosol]
   Genes: SLC14A2

2143. HMR_8861
   H2O [cytosol] + urea [cytosol] => H2O [extracellular] + urea [extracellular]
   Genes: SLC14A2

2144. (reversible)
   H2O [extracellular] + urea [extracellular] => H2O [cytosol] + urea [cytosol]
   Genes: SLC14A2

2145. HMR_4973
   mannose [cytosol] => mannose [extracellular]
   Genes: SLC2A3 or SLC2A1

2146. (reversible)
   mannose [extracellular] => mannose [cytosol]
   Genes: SLC2A3 or SLC2A1

2147. HMR_4989
   nicotinate [cytosol] => nicotinate [extracellular]

2148. (reversible)
   nicotinate [extracellular] => nicotinate [cytosol]

2149. HMR_4994
   spermidine [cytosol] => spermidine [extracellular]
   Genes: SLC22A1

2150. (reversible)
   spermidine [extracellular] => spermidine [cytosol]
   Genes: SLC22A1

2151. HMR_4999
   histamine [cytosol] => histamine [extracellular]
   Genes: SLC22A3 or SLC22A1

2152. (reversible)
   histamine [extracellular] => histamine [cytosol]
   Genes: SLC22A3 or SLC22A1

2153. HMR_7633
   2 ATP [cytosol] + 2 H2O [cytosol] + 3 histamine [cytosol] => 2 ADP [cytosol] + 3 histamine [extracellular] + 2 Pi [cytosol]
   Genes: SLC18A2

2154. Histamine Secretion via Secretory Vesicle (ATP Driven), EC 2.7.1.1
   ATP [cytosol] + H2O [cytosol] + histamine [cytosol] => ADP [cytosol] + H+ [cytosol] + histamine [extracellular] + Pi [cytosol]
   Genes: SLC18A2

2155. HMR_5000
   ethanol [cytosol] => ethanol [extracellular]

2156. (reversible)
   ethanol [extracellular] => ethanol [cytosol]

2157. HMR_8756
   ethanol [cytosol] => ethanol [peroxisome]

2158. (reversible)
   ethanol [peroxisome] => ethanol [cytosol]

2159. HMR_5003
   cytidine [cytosol] => cytidine [extracellular]
   Genes: SLC29A1

2160. (reversible)
   cytidine [extracellular] => cytidine [cytosol]
   Genes: SLC29A1

2161. HMR_5008
   deoxyuridine [cytosol] => deoxyuridine [extracellular]
   Genes: SLC29A1

2162. (reversible)
   deoxyuridine [extracellular] => deoxyuridine [cytosol]
   Genes: SLC29A1

2163. HMR_5010
   pyridoxamine [cytosol] => pyridoxamine [extracellular]

2164. (reversible)
   pyridoxamine [extracellular] => pyridoxamine [cytosol]

2165. HMR_5013
   spermine [cytosol] => spermine [extracellular]
   Genes: SLC22A1

2166. (reversible)
   spermine [extracellular] => spermine [cytosol]
   Genes: SLC22A1

2167. HMR_6928
   spermine [cytosol] => spermine [peroxisome]

2168. (reversible)
   spermine [peroxisome] => spermine [cytosol]

2169. HMR_5029
   glucose [cytosol] => glucose [extracellular]
   Genes: SLC2A3 or SLC2A1 or SLC2A11

2170. (reversible)
   glucose [extracellular] => glucose [cytosol]
   Genes: SLC2A3 or SLC2A1 or SLC2A11

2171. HMR_7675
   glucose [cytosol] => glucose [Golgi apparatus]
   Genes: SLC2A1

2172. (reversible)
   glucose [Golgi apparatus] => glucose [cytosol]
   Genes: SLC2A1

2173. HMR_5027
   glucose [cytosol] => glucose [endoplasmic reticulum]
   Genes: SLC2A1

2174. (reversible)
   glucose [endoplasmic reticulum] => glucose [cytosol]
   Genes: SLC2A1

2175. HMR_5032
   adenosine [cytosol] => adenosine [extracellular]
   Genes: SLC29A1

2176. (reversible)
   adenosine [extracellular] => adenosine [cytosol]
   Genes: SLC29A1

2177. HMR_5031
   adenosine [cytosol] => adenosine [mitochondria]
   Genes: SLC29A1

2178. (reversible)
   adenosine [mitochondria] => adenosine [cytosol]
   Genes: SLC29A1

2179. (No1)
   adenosine [cytosol] + inosine [extracellular] + 6.6138e-11 prot_P49327 [extracellular] => adenosine [extracellular] + inosine [cytosol]
   Genes: FASN

2180. (reversible) (No1)
   adenosine [extracellular] + inosine [cytosol] + 6.6138e-11 prot_P49327 [extracellular] => adenosine [cytosol] + inosine [extracellular]
   Genes: FASN

2181. (reversible)
   inosine [extracellular] => inosine [cytosol]
   Genes: SLC29A1

2182. HMR_5042
   inosine [cytosol] => inosine [extracellular]
   Genes: SLC29A1

2183. HMR_5034
   thymidine [cytosol] => thymidine [extracellular]
   Genes: SLC29A1

2184. (reversible)
   thymidine [extracellular] => thymidine [cytosol]
   Genes: SLC29A1

2185. HMR_5033
   thymidine [cytosol] => thymidine [mitochondria]
   Genes: SLC29A1

2186. (reversible)
   thymidine [mitochondria] => thymidine [cytosol]
   Genes: SLC29A1

2187. HMR_5035
   uridine [cytosol] => uridine [extracellular]
   Genes: SLC29A1

2188. (reversible)
   uridine [extracellular] => uridine [cytosol]
   Genes: SLC29A1

2189. HMR_7719
   uridine [cytosol] => uridine [mitochondria]
   Genes: SLC29A1

2190. (reversible)
   uridine [mitochondria] => uridine [cytosol]
   Genes: SLC29A1

2191. HMR_5206
   apoA1 [cytosol] => apoA1 [extracellular]

2192. HMR_5204
   apoA1 [extracellular] => apoA1 [lysosome]

2193. (reversible)
   apoA1 [extracellular] => apoA1 [cytosol]

2194. HMR_5296
   methanol [cytosol] => methanol [extracellular]

2195. (reversible)
   methanol [extracellular] => methanol [cytosol]

2196. HMR_8753
   methanol [cytosol] => methanol [lysosome]

2197. (reversible)
   methanol [lysosome] => methanol [cytosol]

2198. HMR_5444
   ATP [cytosol] + H2O [cytosol] + S-glutathionyl-2-4-dinitrobenzene [cytosol] => ADP [cytosol] + Pi [cytosol] + S-glutathionyl-2-4-dinitrobenzene [extracellular]
   Genes: ABCC5

2199. HMR_5989
   H+ [extracellular] + zinc [extracellular] => H+ [cytosol] + zinc [cytosol]
   Genes: SLC7A6 or SLC11A2 or SLC39A8 or SLC39A6 or SLC39A3 or SLC39A1 or SLC39A10

2200. HMR_6370
   zinc [cytosol] => zinc [extracellular]
   Genes: SLC30A1

2201. HMR_6059
   H+ [extracellular] + thiamin [extracellular] => H+ [cytosol] + thiamin [cytosol]
   Genes: SLC19A2

2202. Thiamine Transport in via Proton Antiport (reversible)
   H+ [extracellular] + thiamin [cytosol] => H+ [cytosol] + thiamin [extracellular]
   Genes: SLC19A2

2203. Thiamine Transport in via Proton Antiport
   H+ [cytosol] + thiamin [extracellular] => H+ [extracellular] + thiamin [cytosol]
   Genes: SLC19A2

2204. HMR_6241
   noradrenaline [cytosol] => noradrenaline [extracellular]
   Genes: SLC22A3 or SLC22A1

2205. (reversible)
   noradrenaline [extracellular] => noradrenaline [cytosol]
   Genes: SLC22A3 or SLC22A1

2206. HMR_7637
   2 ATP [cytosol] + 2 H2O [cytosol] + 3 noradrenaline [cytosol] => 2 ADP [cytosol] + 3 noradrenaline [extracellular] + 2 Pi [cytosol]
   Genes: SLC18A2

2207. Secretion of Noradrenaline  via Secretory Vesicle (ATP Driven), EC 2.7.7.18
   ATP [cytosol] + H2O [cytosol] + noradrenaline [cytosol] => ADP [cytosol] + H+ [cytosol] + noradrenaline [extracellular] + Pi [cytosol]
   Genes: SLC18A2

2208. HMR_6243
   serotonin [cytosol] => serotonin [extracellular]
   Genes: SLC22A3 or SLC22A1

2209. (reversible)
   serotonin [extracellular] => serotonin [cytosol]
   Genes: SLC22A3 or SLC22A1

2210. HMR_6245
   acetylcholine [cytosol] => acetylcholine [extracellular]
   Genes: SLC22A3 or SLC22A1

2211. (reversible)
   acetylcholine [extracellular] => acetylcholine [cytosol]
   Genes: SLC22A3 or SLC22A1

2212. HMR_6257
   reverse triiodthyronine [cytosol] => reverse triiodthyronine [extracellular]
   Genes: SLCO4A1

2213. (reversible)
   reverse triiodthyronine [extracellular] => reverse triiodthyronine [cytosol]
   Genes: SLCO4A1

2214. HMR_6366
   deoxyguanosine [cytosol] => deoxyguanosine [extracellular]
   Genes: SLC29A1

2215. (reversible)
   deoxyguanosine [extracellular] => deoxyguanosine [cytosol]
   Genes: SLC29A1

2216. HMR_4997
   deoxyguanosine [cytosol] => deoxyguanosine [mitochondria]
   Genes: SLC29A1

2217. HMR_6367
   deoxyadenosine [cytosol] => deoxyadenosine [extracellular]
   Genes: SLC29A1

2218. (reversible)
   deoxyadenosine [extracellular] => deoxyadenosine [cytosol]
   Genes: SLC29A1

2219. HMR_6368
   deoxycytidine [cytosol] => deoxycytidine [extracellular]
   Genes: SLC29A1

2220. (reversible)
   deoxycytidine [extracellular] => deoxycytidine [cytosol]
   Genes: SLC29A1

2221. HMR_8475
   deoxycytidine [cytosol] => deoxycytidine [mitochondria]
   Genes: SLC29A1

2222. (reversible)
   deoxycytidine [mitochondria] => deoxycytidine [cytosol]
   Genes: SLC29A1

2223. HMR 8476
   deoxycytidine [cytosol] => deoxycytidine [nucleus]
   Genes: SLC29A1

2224. (reversible)
   deoxycytidine [nucleus] => deoxycytidine [cytosol]
   Genes: SLC29A1

2225. HMR_6424
   alpha-tocotrienol [cytosol] => alpha-tocotrienol [extracellular]

2226. (reversible)
   alpha-tocotrienol [extracellular] => alpha-tocotrienol [cytosol]

2227. HMR_6462
   gamma-tocopherol [cytosol] => gamma-tocopherol [extracellular]

2228. (reversible)
   gamma-tocopherol [extracellular] => gamma-tocopherol [cytosol]

2229. HMR_6474
   alpha-tocopherol [cytosol] => alpha-tocopherol [extracellular]
   Genes: NPC1L1 and SCARB1

2230. (reversible)
   alpha-tocopherol [extracellular] => alpha-tocopherol [cytosol]
   Genes: NPC1L1 and SCARB1

2231. Efflux of Alpha-Tocopherol into the Lyphatics in Chylomicrons
   alpha-tocopherol [cytosol] + ATP [cytosol] + H2O [cytosol] => ADP [cytosol] + alpha-tocopherol [extracellular] + H+ [cytosol] + Pi [cytosol]
   Genes: ABCA1

2232. HMR_6516
   hydrogen-cyanide [cytosol] => hydrogen-cyanide [extracellular]

2233. (reversible)
   hydrogen-cyanide [extracellular] => hydrogen-cyanide [cytosol]

2234. HMR_6732
   dopamine [cytosol] => dopamine [extracellular]
   Genes: SLC22A3 or SLC22A1

2235. (reversible)
   dopamine [extracellular] => dopamine [cytosol]
   Genes: SLC22A3 or SLC22A1

2236. HMR_7636
   2 ATP [cytosol] + 3 dopamine [cytosol] + 2 H2O [cytosol] => 2 ADP [cytosol] + 3 dopamine [extracellular] + 2 Pi [cytosol]
   Genes: SLC18A2

2237. Secretion of Dopamine via Secretory Vesicle (ATP Driven), EC 2.1.1.6
   ATP [cytosol] + dopamine [cytosol] + H2O [cytosol] => ADP [cytosol] + dopamine [extracellular] + H+ [cytosol] + Pi [cytosol]
   Genes: SLC18A2

2238. HMR_7631
   Ca2+ [cytosol] + K+ [cytosol] + 4 Na+ [extracellular] => Ca2+ [extracellular] + K+ [extracellular] + 4 Na+ [cytosol]
   Genes: SLC24A1

2239. Na+/Ca2+-NH4+ Antiport
   Ca2+ [extracellular] + 4 Na+ [cytosol] + NH4+ [extracellular] => Ca2+ [cytosol] + 4 Na+ [extracellular] + NH4+ [cytosol]
   Genes: SLC24A1

2240. HMR_7632
   Ca2+ [cytosol] + 4 Na+ [extracellular] + NH3 [cytosol] => Ca2+ [extracellular] + 4 Na+ [cytosol] + NH3 [extracellular]
   Genes: SLC24A1

2241. Na+/Ca2+-NH4+ Antiport (reversible)
   Ca2+ [cytosol] + 4 Na+ [extracellular] + NH4+ [cytosol] => Ca2+ [extracellular] + 4 Na+ [cytosol] + NH4+ [extracellular]
   Genes: SLC24A1

2242. (arm)
   ATP + 2 Ca2+ + H2O => pmet_HMR_7629  (cytosol)
   Genes: ATP2C1 or ATP2B4 or ATP2B1 or ATP2A2 or ATP2A1

2243. (No1)
   pmet_HMR_7629 [cytosol] + 2.1368e-06 prot_P98194 [extracellular] => ADP [cytosol] + 2 Ca2+ [extracellular] + Pi [cytosol]
   Genes: ATP2C1

2244. (No2)
   pmet_HMR_7629 [cytosol] + 2.1368e-06 prot_P23634 [extracellular] => ADP [cytosol] + 2 Ca2+ [extracellular] + Pi [cytosol]
   Genes: ATP2B4

2245. (No3)
   pmet_HMR_7629 [cytosol] + 2.1368e-06 prot_P20020 [extracellular] => ADP [cytosol] + 2 Ca2+ [extracellular] + Pi [cytosol]
   Genes: ATP2B1

2246. (No4)
   pmet_HMR_7629 [cytosol] + 2.1368e-06 prot_P16615 [extracellular] => ADP [cytosol] + 2 Ca2+ [extracellular] + Pi [cytosol]
   Genes: ATP2A2

2247. (No5)
   pmet_HMR_7629 [cytosol] + 2.1368e-06 prot_O14983 [extracellular] => ADP [cytosol] + 2 Ca2+ [extracellular] + Pi [cytosol]
   Genes: ATP2A1

2248. Ca ATPase (arm)
   ATP + Ca2+ + H2O => pmet_CAATPS  (cytosol)
   Genes: ATP2B4 or ATP2B1

2249. Ca ATPase (No1)
   1.8643e-06 prot_P23634 [extracellular] + pmet_CAATPS [cytosol] => ADP [cytosol] + Ca2+ [extracellular] + H+ [extracellular] + Pi [cytosol]
   Genes: ATP2B4

2250. Ca ATPase (No2)
   1.8643e-06 prot_P20020 [extracellular] + pmet_CAATPS [cytosol] => ADP [cytosol] + Ca2+ [extracellular] + H+ [extracellular] + Pi [cytosol]
   Genes: ATP2B1

2251. HMR_7635
   3 adrenaline [cytosol] + 2 ATP [cytosol] + 2 H2O [cytosol] => 2 ADP [cytosol] + 3 adrenaline [extracellular] + 2 Pi [cytosol]
   Genes: SLC18A2

2252. (reversible)
   adrenaline [extracellular] => adrenaline [cytosol]
   Genes: SLC22A1

2253. HMR_9192
   adrenaline [cytosol] => adrenaline [extracellular]
   Genes: SLC22A1

2254. Adrenaline Secretion via Secretory Vesicle (ATP Driven)
   adrenaline [cytosol] + ATP [cytosol] + H2O [cytosol] => ADP [cytosol] + adrenaline [extracellular] + H+ [cytosol] + Pi [cytosol]
   Genes: SLC18A2

2255. HMR_7639
   D-aspartate [extracellular] + H+ [extracellular] + K+ [cytosol] + 3 Na+ [extracellular] => D-aspartate [cytosol] + H+ [cytosol] + K+ [extracellular] + 3 Na+ [cytosol]
   Genes: SLC1A3 or SLC1A1

2256. D-Aspartate Transport, Extracellular
   D-aspartate [cytosol] => D-aspartate [extracellular]

2257. D-Aspartate Transport, Extracellular (reversible)
   D-aspartate [extracellular] => D-aspartate [cytosol]

2258. HMR_7690
   PNP [cytosol] => PNP [extracellular]

2259. (reversible)
   PNP [extracellular] => PNP [cytosol]

2260. HMR_7691
   ATP [cytosol] + cAMP [cytosol] + H2O [cytosol] => ADP [cytosol] + cAMP [extracellular] + Pi [cytosol]
   Genes: ABCC5 or ABCC4

2261. HMR_7692
   ATP [cytosol] + cGMP [cytosol] + H2O [cytosol] => ADP [cytosol] + cGMP [extracellular] + Pi [cytosol]
   Genes: ABCC5 or ABCC4

2262. HMR_7735
   heme [cytosol] => heme [extracellular]
   Genes: SLC46A1

2263. (reversible)
   heme [extracellular] => heme [cytosol]
   Genes: SLC46A1

2264. HMR_4760
   heme [cytosol] => heme [mitochondria]
   Genes: ABCB6

2265. (reversible)
   heme [mitochondria] => heme [cytosol]
   Genes: ABCB6

2266. HMR_7896
   ethanolamine [cytosol] => ethanolamine [extracellular]

2267. (reversible)
   ethanolamine [extracellular] => ethanolamine [cytosol]

2268. HMR 7898
   ITP [cytosol] => ITP [extracellular]

2269. (reversible)
   ITP [extracellular] => ITP [cytosol]

2270. HMR 7900
   dITP [cytosol] => dITP [extracellular]

2271. (reversible)
   dITP [extracellular] => dITP [cytosol]

2272. HMR_7967
   androsterone-glucuronide [cytosol] + ATP [cytosol] + H2O [cytosol] => ADP [cytosol] + androsterone-glucuronide [extracellular] + Pi [cytosol]
   Genes: ABCC1

2273. HMR_7982
   ATP [cytosol] + etiocholan-3alpha-ol-17-one 3-glucuronide [cytosol] + H2O [cytosol] => ADP [cytosol] + etiocholan-3alpha-ol-17-one 3-glucuronide [extracellular] + Pi [cytosol]
   Genes: ABCC1

2274. HMR_7986
   16-glucuronide-estriol [cytosol] + ATP [cytosol] + H2O [cytosol] => 16-glucuronide-estriol [extracellular] + ADP [cytosol] + Pi [cytosol]
   Genes: ABCC1

2275. HMR_7990
   5alpha-dihydrotestosterone-glucuronide [cytosol] + ATP [cytosol] + H2O [cytosol] => 5alpha-dihydrotestosterone-glucuronide [extracellular] + ADP [cytosol] + Pi [cytosol]
   Genes: ABCC1

2276. HMR_8225
   acetyl-CoA [cytosol] => acetyl-CoA [Golgi apparatus]
   Genes: SLC33A1

2277. (reversible)
   acetyl-CoA [Golgi apparatus] => acetyl-CoA [cytosol]
   Genes: SLC33A1

2278. Acetyl Coenzyme A Transport
   acetyl-CoA [cytosol] => acetyl-CoA [endoplasmic reticulum]
   Genes: SLC33A1

2279. Acetyl Coenzyme A Transport (reversible)
   acetyl-CoA [endoplasmic reticulum] => acetyl-CoA [cytosol]
   Genes: SLC33A1

2280. HMR 3106
   acetyl-CoA [cytosol] => acetyl-CoA [peroxisome]

2281. (reversible)
   acetyl-CoA [peroxisome] => acetyl-CoA [cytosol]

2282. HMR_8340
   L-arabinose [cytosol] => L-arabinose [extracellular]

2283. (reversible)
   L-arabinose [extracellular] => L-arabinose [cytosol]

2284. HMR 8567
   maltodecaose [cytosol] => maltodecaose [extracellular]

2285. (reversible)
   maltodecaose [extracellular] => maltodecaose [cytosol]

2286. HMR_8586
   maltose [cytosol] => maltose [extracellular]
   Genes: SLC2A3

2287. (reversible)
   maltose [extracellular] => maltose [cytosol]
   Genes: SLC2A3

2288. HMR_8633
   ATP [cytosol] + bilirubin-monoglucuronoside [cytosol] + H2O [cytosol] => ADP [cytosol] + bilirubin-monoglucuronoside [extracellular] + Pi [cytosol]
   Genes: ABCC1

2289. HMR_8678
   cortisol [cytosol] => cortisol [extracellular]

2290. (reversible)
   cortisol [extracellular] => cortisol [cytosol]

2291. HMR_8846
   dehydroascorbic acid [cytosol] => dehydroascorbic acid [extracellular]
   Genes: SLC2A3 or SLC2A1

2292. (reversible)
   dehydroascorbic acid [extracellular] => dehydroascorbic acid [cytosol]
   Genes: SLC2A3 or SLC2A1

2293. HMR_8850
   ATP [cytosol] + H2O [cytosol] + testosterone glucuronide [cytosol] => ADP [cytosol] + Pi [cytosol] + testosterone glucuronide [extracellular]
   Genes: ABCC1

2294. HMR_8865
   16-hydroxyhexadecanoic acid [cytosol] => 16-hydroxyhexadecanoic acid [extracellular]

2295. (reversible)
   16-hydroxyhexadecanoic acid [extracellular] => 16-hydroxyhexadecanoic acid [cytosol]

2296. HMR_8867
   D-xylose [cytosol] => D-xylose [extracellular]
   Genes: SLC2A3

2297. (reversible)
   D-xylose [extracellular] => D-xylose [cytosol]
   Genes: SLC2A3

2298. HMR_8878
   globoside [cytosol] => globoside [extracellular]

2299. (reversible)
   globoside [extracellular] => globoside [cytosol]

2300. HMR_8203
   globoside [cytosol] => globoside [lysosome]

2301. (reversible)
   globoside [lysosome] => globoside [cytosol]

2302. HMR_8901
   GQ1b [cytosol] => GQ1b [extracellular]

2303. (reversible)
   GQ1b [extracellular] => GQ1b [cytosol]

2304. HMR_8929
   D-proline [extracellular] + H+ [extracellular] => D-proline [cytosol] + H+ [cytosol]
   Genes: SLC36A1

2305. D-Proline Transport, Extracellular
   D-proline [cytosol] => D-proline [extracellular]

2306. D-Proline Transport, Extracellular (reversible)
   D-proline [extracellular] => D-proline [cytosol]

2307. HMR_8931
   progesterone [cytosol] => progesterone [extracellular]

2308. (reversible)
   progesterone [extracellular] => progesterone [cytosol]

2309. HMR_9173
   XTP [cytosol] => XTP [extracellular]

2310. (reversible)
   XTP [extracellular] => XTP [cytosol]

2311. HMR 9178
   etiocholanolone [cytosol] => etiocholanolone [extracellular]

2312. (reversible)
   etiocholanolone [extracellular] => etiocholanolone [cytosol]

2313. HMR 9177
   etiocholanolone [cytosol] => etiocholanolone [endoplasmic reticulum]

2314. (reversible)
   etiocholanolone [endoplasmic reticulum] => etiocholanolone [cytosol]

2315. Transport of 3Alpha-Hydroxy-5Beta-Androstan-17-One, Extracellular (No1)
   ATP [cytosol] + etiocholanolone [cytosol] + H2O [cytosol] + 9.4162e-05 prot_P08183 [extracellular] => ADP [cytosol] + etiocholanolone [extracellular] + H+ [cytosol] + Pi [cytosol]
   Genes: ABCB1

2316. HMR_9183
   ADP-glucose [cytosol] => ADP-glucose [extracellular]

2317. (reversible)
   ADP-glucose [extracellular] => ADP-glucose [cytosol]

2318. HMR 9184
   ADP-mannose [cytosol] => ADP-mannose [extracellular]

2319. (reversible)
   ADP-mannose [extracellular] => ADP-mannose [cytosol]

2320. HMR 9185
   D-ribulose [cytosol] => D-ribulose [extracellular]

2321. (reversible)
   D-ribulose [extracellular] => D-ribulose [cytosol]

2322. HMR_9618
   1-methylnicotinamide [cytosol] => 1-methylnicotinamide [extracellular]
   Genes: SLC22A1

2323. (reversible)
   1-methylnicotinamide [extracellular] => 1-methylnicotinamide [cytosol]
   Genes: SLC22A1

2324. HMR 9639
   alloxan [cytosol] => alloxan [extracellular]

2325. (reversible)
   alloxan [extracellular] => alloxan [cytosol]

2326. HMR_9731
   glycophosphatidylinositol-(GPI)-anchored-protein-precursor [cytosol] => glycophosphatidylinositol-(GPI)-anchored-protein-precursor [extracellular]

2327. (reversible)
   glycophosphatidylinositol-(GPI)-anchored-protein-precursor [extracellular] => glycophosphatidylinositol-(GPI)-anchored-protein-precursor [cytosol]

2328. (reversible)
   glycophosphatidylinositol-(GPI)-anchored-protein-precursor [cytosol] => glycophosphatidylinositol-(GPI)-anchored-protein-precursor [endoplasmic reticulum]

2329. HMR_9732
   glycophosphatidylinositol-(GPI)-anchored-protein-precursor [endoplasmic reticulum] => glycophosphatidylinositol-(GPI)-anchored-protein-precursor [cytosol]

2330. HMR_4312
   D-glucitol [cytosol] => D-glucitol [extracellular]
   Genes: ARCN1 or COPE or COPA or COPB1 or COPG2 or COPG1 or COPB2

2331. (reversible)
   D-glucitol [extracellular] => D-glucitol [cytosol]
   Genes: ARCN1 or COPE or COPA or COPB1 or COPG2 or COPG1 or COPB2

2332. HMR_0169
   hexanoyl-CoA [cytosol] => hexanoyl-CoA [mitochondria]
   Genes: DBI

2333. (reversible)
   hexanoyl-CoA [mitochondria] => hexanoyl-CoA [cytosol]
   Genes: DBI

2334. HMR 0962
   5(S)-HPETE [cytosol] => 5(S)-HPETE [mitochondria]

2335. (reversible)
   5(S)-HPETE [mitochondria] => 5(S)-HPETE [cytosol]

2336. Transport of 5(S)-HPETE, Diffusion, EC 3.1.1.4
   5(S)-HPETE [cytosol] => 5(S)-HPETE [extracellular]

2337. Transport of 5(S)-HPETE, Diffusion (reversible), EC 3.1.1.4
   5(S)-HPETE [extracellular] => 5(S)-HPETE [cytosol]

2338. HMR_1145
   5-oxo-6-trans-LTB4 [cytosol] => 5-oxo-6-trans-LTB4 [mitochondria]

2339. (reversible)
   5-oxo-6-trans-LTB4 [mitochondria] => 5-oxo-6-trans-LTB4 [cytosol]

2340. HMR_1144
   5-oxo-6-trans-LTB4 [cytosol] => 5-oxo-6-trans-LTB4 [peroxisome]

2341. (reversible)
   5-oxo-6-trans-LTB4 [peroxisome] => 5-oxo-6-trans-LTB4 [cytosol]

2342. HMR 1243
   20-COOH-10,11-dihydro-LTB4 [cytosol] => 20-COOH-10,11-dihydro-LTB4 [mitochondria]

2343. (reversible)
   20-COOH-10,11-dihydro-LTB4 [mitochondria] => 20-COOH-10,11-dihydro-LTB4 [cytosol]

2344. HMR 1242
   20-COOH-10,11-dihydro-LTB4 [cytosol] => 20-COOH-10,11-dihydro-LTB4 [peroxisome]

2345. (reversible)
   20-COOH-10,11-dihydro-LTB4 [peroxisome] => 20-COOH-10,11-dihydro-LTB4 [cytosol]

2346. HMR_1925
   cholesterol-STAR [cytosol] => cholesterol-STAR [mitochondria]

2347. (reversible)
   cholesterol-STAR [mitochondria] => cholesterol-STAR [cytosol]

2348. HMR_3762
   2-methyl-3-oxopropanoate [cytosol] => 2-methyl-3-oxopropanoate [mitochondria]

2349. (reversible)
   2-methyl-3-oxopropanoate [mitochondria] => 2-methyl-3-oxopropanoate [cytosol]

2350. HMR 4266
   nicotinamide D-ribonucleotide [cytosol] => nicotinamide D-ribonucleotide [mitochondria]

2351. (reversible)
   nicotinamide D-ribonucleotide [mitochondria] => nicotinamide D-ribonucleotide [cytosol]

2352. HMR_8789
   nicotinamide D-ribonucleotide [cytosol] => nicotinamide D-ribonucleotide [nucleus]

2353. (reversible)
   nicotinamide D-ribonucleotide [nucleus] => nicotinamide D-ribonucleotide [cytosol]

2354. HMR_4720
   pantetheine [cytosol] => pantetheine [mitochondria]

2355. (reversible)
   pantetheine [mitochondria] => pantetheine [cytosol]

2356. HMR_4729
   N-pantothenoylcysteine [cytosol] => N-pantothenoylcysteine [mitochondria]

2357. (reversible)
   N-pantothenoylcysteine [mitochondria] => N-pantothenoylcysteine [cytosol]

2358. HMR_4743
   5-aminolevulinate [cytosol] => 5-aminolevulinate [mitochondria]

2359. (reversible)
   5-aminolevulinate [mitochondria] => 5-aminolevulinate [cytosol]

2360. HMR 4756
   protoporphyrin [cytosol] => protoporphyrin [mitochondria]
   Genes: ABCB6

2361. (reversible)
   protoporphyrin [mitochondria] => protoporphyrin [cytosol]
   Genes: ABCB6

2362. HMR_5046
   cholesterol [lysosome] => cholesterol [mitochondria]
   Genes: STARD3

2363. (reversible)
   cholesterol [mitochondria] => cholesterol [lysosome]
   Genes: STARD3

2364. (reversible)
   cholesterol [lysosome] => cholesterol [cytosol]
   Genes: HDLBP or NPC1

2365. HMR_1917
   cholesterol [cytosol] => cholesterol [lysosome]
   Genes: HDLBP or NPC1

2366. HMR 1916
   cholesterol [cytosol] => cholesterol [Golgi apparatus]
   Genes: HDLBP or NPC1

2367. HMR_8661
   ATP [cytosol] + cholesterol [Golgi apparatus] + H2O [cytosol] => ADP [cytosol] + cholesterol [cytosol] + Pi [cytosol]
   Genes: ABCA1

2368. Cholesterol Efflux (ATP Depedent)
   ATP [cytosol] + cholesterol [cytosol] + H2O [cytosol] => ADP [cytosol] + cholesterol [extracellular] + H+ [cytosol] + Pi [cytosol]
   Genes: ABCA1

2369. Cholesterol Efflux (ATP Depedent), Golgi Apparatus, EC 2.8.2.2
   ATP [cytosol] + cholesterol [Golgi apparatus] + H2O [cytosol] => ADP [cytosol] + cholesterol [cytosol] + H+ [cytosol] + Pi [cytosol]
   Genes: ABCA1

2370. (reversible)
   cholesterol [Golgi apparatus] => cholesterol [cytosol]
   Genes: HDLBP or NPC1

2371. HMR_5227
   apocytochrome-C [cytosol] => apocytochrome-C [mitochondria]

2372. (reversible)
   apocytochrome-C [mitochondria] => apocytochrome-C [cytosol]

2373. HMR_5348
   2-oxobutyrate [cytosol] + H+ [cytosol] => 2-oxobutyrate [mitochondria] + H+ [mitochondria]
   Genes: SLC16A6 or SLC16A7 or SLC16A3 or SLC16A1

2374. HMR_5349
   2-oxobutyrate [mitochondria] + H+ [inner mitochondria] => 2-oxobutyrate [cytosol] + H+ [mitochondria]
   Genes: SLC16A6 or SLC16A7 or SLC16A3 or SLC16A1

2375. Transport by Monocarboxylate Transporter-2 into Extracellular Space (reversible)
   2-oxobutyrate [cytosol] + H+ [cytosol] => H+ [extracellular] + 2-oxobutyrate [extracellular]
   Genes: SLC16A7

2376. Transport by Monocarboxylate Transporter-2 into Extracellular Space
   H+ [extracellular] + 2-oxobutyrate [extracellular] => 2-oxobutyrate [cytosol] + H+ [cytosol]
   Genes: SLC16A7

2377. HMR_6332
   ATP [mitochondria] + dADP [cytosol] => ATP [cytosol] + dADP [mitochondria]
   Genes: SLC25A19

2378. HMR_7804
   dADP [mitochondria] + dCDP [cytosol] => dADP [cytosol] + dCDP [mitochondria]
   Genes: SLC25A19

2379. HMR_6335
   ADP [mitochondria] + dADP [cytosol] => ADP [cytosol] + dADP [mitochondria]
   Genes: SLC25A19

2380. HMR_7806
   dADP [mitochondria] + dGDP [cytosol] => dADP [cytosol] + dGDP [mitochondria]
   Genes: SLC25A19

2381. HMR_7812
   dADP [cytosol] + dUDP [mitochondria] => dADP [mitochondria] + dUDP [cytosol]
   Genes: SLC25A19

2382. HMR_7831
   dADP [mitochondria] + dUTP [cytosol] => dADP [cytosol] + dUTP [mitochondria]
   Genes: SLC25A19

2383. HMR_7820
   dADP [cytosol] + dTDP [mitochondria] => dADP [mitochondria] + dTDP [cytosol]
   Genes: SLC25A19

2384. HMR_7838
   dADP [mitochondria] + dTTP [cytosol] => dADP [cytosol] + dTTP [mitochondria]
   Genes: SLC25A19

2385. (reversible)
   dADP [cytosol] + dCDP [mitochondria] => dADP [mitochondria] + dCDP [cytosol]
   Genes: SLC25A19

2386. HMR_7844
   dADP [mitochondria] + dCTP [cytosol] => dADP [cytosol] + dCTP [mitochondria]
   Genes: SLC25A19

2387. (reversible)
   dADP [cytosol] + dGDP [mitochondria] => dADP [mitochondria] + dGDP [cytosol]
   Genes: SLC25A19

2388. HMR_7847
   dADP [mitochondria] + dGTP [cytosol] => dADP [cytosol] + dGTP [mitochondria]
   Genes: SLC25A19

2389. HMR_7854
   dADP [mitochondria] + dATP [cytosol] => dADP [cytosol] + dATP [mitochondria]
   Genes: SLC25A19

2390. (reversible)
   dADP [mitochondria] + dUDP [cytosol] => dADP [cytosol] + dUDP [mitochondria]
   Genes: SLC25A19

2391. HMR_7808
   dTDP [cytosol] + dUDP [mitochondria] => dTDP [mitochondria] + dUDP [cytosol]
   Genes: SLC25A19

2392. HMR_7818
   dGDP [cytosol] + dTDP [mitochondria] => dGDP [mitochondria] + dTDP [cytosol]
   Genes: SLC25A19

2393. HMR_7829
   dGDP [mitochondria] + dUTP [cytosol] => dGDP [cytosol] + dUTP [mitochondria]
   Genes: SLC25A19

2394. HMR_6333
   ATP [mitochondria] + dGDP [cytosol] => ATP [cytosol] + dGDP [mitochondria]
   Genes: SLC25A19

2395. HMR_7837
   dGDP [mitochondria] + dTTP [cytosol] => dGDP [cytosol] + dTTP [mitochondria]
   Genes: SLC25A19

2396. HMR_6336
   ADP [mitochondria] + dGDP [cytosol] => ADP [cytosol] + dGDP [mitochondria]
   Genes: SLC25A19

2397. HMR_7843
   dCTP [cytosol] + dGDP [mitochondria] => dCTP [mitochondria] + dGDP [cytosol]
   Genes: SLC25A19

2398. HMR_7810
   dGDP [cytosol] + dUDP [mitochondria] => dGDP [mitochondria] + dUDP [cytosol]
   Genes: SLC25A19

2399. HMR_7851
   dGDP [mitochondria] + dGTP [cytosol] => dGDP [cytosol] + dGTP [mitochondria]
   Genes: SLC25A19

2400. HMR_7824
   dCDP [mitochondria] + dGDP [cytosol] => dCDP [cytosol] + dGDP [mitochondria]
   Genes: SLC25A19

2401. HMR_7814
   dCDP [cytosol] + dUDP [mitochondria] => dCDP [mitochondria] + dUDP [cytosol]
   Genes: SLC25A19

2402. HMR_7830
   dATP [cytosol] + dCDP [mitochondria] => dATP [mitochondria] + dCDP [cytosol]
   Genes: SLC25A19

2403. HMR_7822
   dCDP [cytosol] + dTDP [mitochondria] => dCDP [mitochondria] + dTDP [cytosol]
   Genes: SLC25A19

2404. HMR_7832
   dCDP [mitochondria] + dUTP [cytosol] => dCDP [cytosol] + dUTP [mitochondria]
   Genes: SLC25A19

2405. HMR_7825
   ADP [mitochondria] + dCDP [cytosol] => ADP [cytosol] + dCDP [mitochondria]
   Genes: SLC25A19

2406. HMR_7840
   dCDP [mitochondria] + dTTP [cytosol] => dCDP [cytosol] + dTTP [mitochondria]
   Genes: SLC25A19

2407. HMR_7826
   ATP [mitochondria] + dCDP [cytosol] => ATP [cytosol] + dCDP [mitochondria]
   Genes: SLC25A19

2408. HMR_7841
   dCDP [mitochondria] + dCTP [cytosol] => dCDP [cytosol] + dCTP [mitochondria]
   Genes: SLC25A19

2409. (reversible)
   dCDP [cytosol] + dGDP [mitochondria] => dCDP [mitochondria] + dGDP [cytosol]
   Genes: SLC25A19

2410. HMR_7852
   dCDP [mitochondria] + dGTP [cytosol] => dCDP [cytosol] + dGTP [mitochondria]
   Genes: SLC25A19

2411. (reversible)
   dCDP [mitochondria] + dUDP [cytosol] => dCDP [cytosol] + dUDP [mitochondria]
   Genes: SLC25A19

2412. HMR_7828
   dUDP [mitochondria] + dUTP [cytosol] => dUDP [cytosol] + dUTP [mitochondria]
   Genes: SLC25A19

2413. HMR_6334
   ATP [mitochondria] + dUDP [cytosol] => ATP [cytosol] + dUDP [mitochondria]
   Genes: SLC25A19

2414. HMR_7835
   dTTP [cytosol] + dUDP [mitochondria] => dTTP [mitochondria] + dUDP [cytosol]
   Genes: SLC25A19

2415. HMR_6337
   ADP [mitochondria] + dUDP [cytosol] => ADP [cytosol] + dUDP [mitochondria]
   Genes: SLC25A19

2416. HMR_7839
   dATP [cytosol] + dUDP [mitochondria] => dATP [mitochondria] + dUDP [cytosol]
   Genes: SLC25A19

2417. (reversible)
   dTDP [mitochondria] + dUDP [cytosol] => dTDP [cytosol] + dUDP [mitochondria]
   Genes: SLC25A19

2418. HMR_7815
   ATP [mitochondria] + dTDP [cytosol] => ATP [cytosol] + dTDP [mitochondria]
   Genes: SLC25A19

2419. HMR_7827
   dTDP [mitochondria] + dUTP [cytosol] => dTDP [cytosol] + dUTP [mitochondria]
   Genes: SLC25A19

2420. HMR_7816
   ADP [mitochondria] + dTDP [cytosol] => ADP [cytosol] + dTDP [mitochondria]
   Genes: SLC25A19

2421. HMR_7836
   dTDP [mitochondria] + dTTP [cytosol] => dTDP [cytosol] + dTTP [mitochondria]
   Genes: SLC25A19

2422. (reversible)
   dGDP [mitochondria] + dTDP [cytosol] => dGDP [cytosol] + dTDP [mitochondria]
   Genes: SLC25A19

2423. HMR_7848
   dATP [cytosol] + dTDP [mitochondria] => dATP [mitochondria] + dTDP [cytosol]
   Genes: SLC25A19

2424. (reversible)
   dADP [mitochondria] + dTDP [cytosol] => dADP [cytosol] + dTDP [mitochondria]
   Genes: SLC25A19

2425. HMR_7850
   dGTP [cytosol] + dTDP [mitochondria] => dGTP [mitochondria] + dTDP [cytosol]
   Genes: SLC25A19

2426. (reversible)
   dCDP [mitochondria] + dTDP [cytosol] => dCDP [cytosol] + dTDP [mitochondria]
   Genes: SLC25A19

2427. HMR_7842
   dCTP [cytosol] + dUDP [mitochondria] => dCTP [mitochondria] + dUDP [cytosol]
   Genes: SLC25A19

2428. (reversible)
   dGDP [mitochondria] + dUDP [cytosol] => dGDP [cytosol] + dUDP [mitochondria]
   Genes: SLC25A19

2429. HMR_7849
   dGTP [cytosol] + dUDP [mitochondria] => dGTP [mitochondria] + dUDP [cytosol]
   Genes: SLC25A19

2430. HMR_7853
   dATP [cytosol] + dGDP [mitochondria] => dATP [mitochondria] + dGDP [cytosol]
   Genes: SLC25A19

2431. HMR_6438
   3-carboxy-alpha-chromanol [cytosol] => 3-carboxy-alpha-chromanol [mitochondria]

2432. (reversible)
   3-carboxy-alpha-chromanol [mitochondria] => 3-carboxy-alpha-chromanol [cytosol]

2433. HMR_6902
   all-trans-decaprenyl-diphosphate [cytosol] => all-trans-decaprenyl-diphosphate [mitochondria]

2434. (reversible)
   all-trans-decaprenyl-diphosphate [mitochondria] => all-trans-decaprenyl-diphosphate [cytosol]

2435. HMR_7708
   glyoxalate [cytosol] => glyoxalate [mitochondria]

2436. (reversible)
   glyoxalate [mitochondria] => glyoxalate [cytosol]

2437. HMR_8356
   acetaldehyde [cytosol] => acetaldehyde [mitochondria]

2438. (reversible)
   acetaldehyde [mitochondria] => acetaldehyde [cytosol]

2439. HMR_8438
   dimethylglycine [cytosol] => dimethylglycine [mitochondria]

2440. (reversible)
   dimethylglycine [mitochondria] => dimethylglycine [cytosol]

2441. HMR 8505
   lactaldehyde [cytosol] => lactaldehyde [mitochondria]

2442. (reversible)
   lactaldehyde [mitochondria] => lactaldehyde [cytosol]

2443. HMR 8510
   (R)-S-lactoylglutathione [cytosol] => (R)-S-lactoylglutathione [mitochondria]

2444. (reversible)
   (R)-S-lactoylglutathione [mitochondria] => (R)-S-lactoylglutathione [cytosol]

2445. HMR_8562
   indole-3-acetaldehyde [cytosol] => indole-3-acetaldehyde [mitochondria]

2446. (reversible)
   indole-3-acetaldehyde [mitochondria] => indole-3-acetaldehyde [cytosol]

2447. HMR 8776
   hydroxypyruvate [cytosol] => hydroxypyruvate [mitochondria]

2448. (reversible)
   hydroxypyruvate [mitochondria] => hydroxypyruvate [cytosol]

2449. HMR_8785
   imidazole-4-acetaldehyde [cytosol] => imidazole-4-acetaldehyde [mitochondria]

2450. (reversible)
   imidazole-4-acetaldehyde [mitochondria] => imidazole-4-acetaldehyde [cytosol]

2451. HMR 1104
   leukotriene B4 [cytosol] => leukotriene B4 [peroxisome]

2452. (reversible)
   leukotriene B4 [peroxisome] => leukotriene B4 [cytosol]

2453. HMR_8915
   leukotriene B4 [cytosol] => leukotriene B4 [endoplasmic reticulum]

2454. (reversible)
   leukotriene B4 [endoplasmic reticulum] => leukotriene B4 [cytosol]

2455. HMR 1283
   10,11-dihydro-12-epi-LTB4 [cytosol] => 10,11-dihydro-12-epi-LTB4 [peroxisome]

2456. (reversible)
   10,11-dihydro-12-epi-LTB4 [peroxisome] => 10,11-dihydro-12-epi-LTB4 [cytosol]

2457. HMR_1443
   (R)-mevalonate [cytosol] => (R)-mevalonate [peroxisome]
   Genes: SLC16A1

2458. (reversible)
   (R)-mevalonate [peroxisome] => (R)-mevalonate [cytosol]
   Genes: SLC16A1

2459. HMR_2407
   (6Z,9Z,12Z,15Z,18Z)-tetracosapentaenoyl-CoA [cytosol] => (6Z,9Z,12Z,15Z,18Z)-tetracosapentaenoyl-CoA [peroxisome]
   Genes: ABCD1

2460. (reversible)
   (6Z,9Z,12Z,15Z,18Z)-tetracosapentaenoyl-CoA [peroxisome] => (6Z,9Z,12Z,15Z,18Z)-tetracosapentaenoyl-CoA [cytosol]
   Genes: ABCD1

2461. HMR_2509
   (6Z,9Z,12Z,15Z,18Z,21Z)-tetracosahexaenoyl-CoA [cytosol] => (6Z,9Z,12Z,15Z,18Z,21Z)-tetracosahexaenoyl-CoA [peroxisome]
   Genes: ABCD1

2462. (reversible)
   (6Z,9Z,12Z,15Z,18Z,21Z)-tetracosahexaenoyl-CoA [peroxisome] => (6Z,9Z,12Z,15Z,18Z,21Z)-tetracosahexaenoyl-CoA [cytosol]
   Genes: ABCD1

2463. HMR 3018
   tricosanoyl-CoA [cytosol] => tricosanoyl-CoA [peroxisome]
   Genes: ABCD1

2464. (reversible)
   tricosanoyl-CoA [peroxisome] => tricosanoyl-CoA [cytosol]
   Genes: ABCD1

2465. HMR 3021
   12,15,18,21-tetracosatetraenoyl-CoA [cytosol] => 12,15,18,21-tetracosatetraenoyl-CoA [peroxisome]
   Genes: ABCD1

2466. (reversible)
   12,15,18,21-tetracosatetraenoyl-CoA [peroxisome] => 12,15,18,21-tetracosatetraenoyl-CoA [cytosol]
   Genes: ABCD1

2467. HMR_3022
   hexacosanoyl-CoA [cytosol] => hexacosanoyl-CoA [peroxisome]
   Genes: ABCD1

2468. (reversible)
   hexacosanoyl-CoA [peroxisome] => hexacosanoyl-CoA [cytosol]
   Genes: ABCD1

2469. HMR_3024
   (9Z,12Z,15Z,18Z,21Z)-tetracosapentaenoyl-CoA [cytosol] => (9Z,12Z,15Z,18Z,21Z)-tetracosapentaenoyl-CoA [peroxisome]
   Genes: ABCD1

2470. (reversible)
   (9Z,12Z,15Z,18Z,21Z)-tetracosapentaenoyl-CoA [peroxisome] => (9Z,12Z,15Z,18Z,21Z)-tetracosapentaenoyl-CoA [cytosol]
   Genes: ABCD1

2471. HMR_3025
   (9Z,12Z,15Z,18Z)-tetracosatetraenoyl-CoA [cytosol] => (9Z,12Z,15Z,18Z)-tetracosatetraenoyl-CoA [peroxisome]
   Genes: ABCD1

2472. (reversible)
   (9Z,12Z,15Z,18Z)-tetracosatetraenoyl-CoA [peroxisome] => (9Z,12Z,15Z,18Z)-tetracosatetraenoyl-CoA [cytosol]
   Genes: ABCD1

2473. HMR_4393
   DHAP [cytosol] => DHAP [peroxisome]

2474. (reversible)
   DHAP [peroxisome] => DHAP [cytosol]

2475. HMR_7590
   acylglycerone-phosphate [cytosol] => acylglycerone-phosphate [peroxisome]

2476. (reversible)
   acylglycerone-phosphate [peroxisome] => acylglycerone-phosphate [cytosol]

Subsystem: Transport reactions